KBase model GCF_000018285.1: Histidine metabolism
Organism: Shewanella pealeana ATCC 700345
15 reactions and 16 genes.
The model file names no subsystems; reactions are grouped by the subsystem or pathway that their identifiers have in BiGG, VMH, KEGG or MetaCyc, so a group may be only a fragment of its pathway.

reaction | equation | compartment | EC | gene rule | PMID
rxn02320_c0: 5-Amino-2-oxopentanoate:2-oxoglutarate aminotransferase | 2-Oxoglutarate + L-histidinol-phosphate ⇌ L-Glutamate + imidazole acetol-phosphate | cytosol | 2.6.1.9 | SPEA_RS13015 | -
rxn01639_c0: N-Formimino-L-glutamate formiminohydrolase | L-Glutamate + Formamide → H2O + N-Formimino-L-glutamate | cytosol | 3.5.3.8 | SPEA_RS19905 | -
rxn00789_c0: 1-(5-phospho-D-ribosyl)-ATP:diphosphate phospho-alpha-D-ribosyl-transferase | ATP + PRPP → PPi + H+ + Phosphoribosyl-ATP | cytosol | 2.4.2.17 | SPEA_RS13005 | -
rxn02834_c0: Phosphoribosyl-ATP pyrophosphohydrolase | H2O + Phosphoribosyl-ATP → PPi + 2 H+ + Phosphoribosyl-AMP | cytosol | 3.6.1.31 | SPEA_RS13040 | -
rxn02835_c0: 1-(5-phospho-D-ribosyl)-AMP 1,6-hydrolase | H2O + Phosphoribosyl-AMP ⇌ phosphoribosylformiminoaicar-phosphate | cytosol | 3.5.4.19 | SPEA_RS13040 | -
rxn03175_c0: N-(5'-Phospho-D-ribosylformimino)-5-amino-1- (5''-phospho-D-ribosyl)-4-imidazolecarboxamide ketol-isomerase | H+ + phosphoribosylformiminoaicar-phosphate ⇌ phosphoribulosylformimino-AICAR-phosphate | cytosol | 5.3.1.16 | SPEA_RS13030 | -
rxn03135_c0: Imidazole-glycerol-3-phosphate synthase | L-Glutamine + phosphoribulosylformimino-AICAR-phosphate → L-Glutamate + 2 H+ + D-erythro-imidazol-glycerol-phosphate + AICAR | cytosol | 2.4.2.-, 4.1.3.-, 4.3.2.10 | SPEA_RS13035 and SPEA_RS13025 | -
rxn02473_c0: D-erythro-1-(Imidazol-4-yl)glycerol 3-phosphate hydro-lyase | D-erythro-imidazol-glycerol-phosphate → H2O + imidazole acetol-phosphate | cytosol | 4.2.1.19 | SPEA_RS13020 | -
rxn02160_c0: L-Histidinol-phosphate phosphohydrolase | H2O + L-histidinol-phosphate → Phosphate + L-Histidinol | cytosol | 3.1.3.15 | SPEA_RS13020 | -
rxn02159_c0: L-Histidinol:NAD+ oxidoreductase | NAD + L-Histidinol ⇌ NADH + H+ + L-Histidinal | cytosol | 1.1.1.23 | SPEA_RS13010 | -
rxn00863_c0: L-Histidinal:NAD+ oxidoreductase | H2O + NAD + L-Histidinal → NADH + 2 H+ + L-Histidine | cytosol | 1.1.1.23 | SPEA_RS13010 | -
rxn00867_c0: L-histidine ammonia-lyase (urocanate-forming) | L-Histidine → NH3 + Urocanate | cytosol | 4.3.1.3 | SPEA_RS21860 and SPEA_RS17755 | -
rxn02085_c0: 4,5-Dihydro-4-oxo-5-imidazolepropanoate hydro-lyase | H+ + 4-Imidazolone-5-propanoate ⇌ H2O + Urocanate | cytosol | 4.2.1.49 | SPEA_RS21865 | -
rxn01642_c0: 4-imidazolone-5-propanoate amidohydrolase | H2O + H+ + 4-Imidazolone-5-propanoate → N-Formimino-L-glutamate | cytosol | 3.5.2.7 | SPEA_RS21875 | -
rxn02853_c0: Imidazole acetaldehyde:NAD+ oxidoreductase | H2O + NAD + Imidazole acetaldehyde → NADH + 2 H+ + 4-Imidazoleacetate | cytosol | 1.2.1.3 | SPEA_RS20695 and SPEA_RS17695 and SPEA_RS11135 | -